Glutathione metabolism in Limosilactobacillus reuteri
Subsystem of Lactobacillus reuteri strain MM34-4A (Tjmoutinho/Lactobacillus), a genome-scale metabolic model of Limosilactobacillus reuteri. It holds 4 reactions and 5 genes.
The model file names no subsystems; reactions are grouped by the subsystem or pathway that their identifiers have in BiGG, VMH, KEGG or MetaCyc, so a group may be only a fragment of its pathway.

reaction | equation | compartment | EC | gene rule | PMID
L-cysteinylglycine dipeptidase | H2O + Cys-Gly <-> Glycine + L-Cysteine | cytosol | 3.4.11.1, 3.4.11.2, 3.4.11.23 | 1598_._290_._peg_._1462 or 1598_._290_._peg_._385 | -
L-Glutamate:L-cysteine gamma-ligase (ADP-forming) | ATP + L-Glutamate + L-Cysteine -> ADP + Phosphate + H+ + gamma-Glutamylcysteine | cytosol | 6.3.2.2 | 1598_._290_._peg_._1170 or 1598_._290_._peg_._1304 | -
Thiosulfate:thiol sulfurtransferase | 2 GSH + H2S2O3 <-> H+ + Sulfite + Oxidized glutathione + H2S | cytosol | 2.8.1.3 | 1598_._290_._peg_._274 | -
glutathione:NADP+ oxidoreductase | NADPH + H+ + Oxidized glutathione -> NADP + 2 GSH | cytosol | 1.6.4.2, 1.8.1.7 | - | -

Genes: 1598_._290_._peg_._1170, 1598_._290_._peg_._1304, 1598_._290_._peg_._1462, 1598_._290_._peg_._385, 1598_._290_._peg_._274